A_muciniphila_BAA835 (cumbof/muODE): hydrogen to fumarate electron transfer
Organism: an organism or community that the file does not name
7 reactions and 2 genes.

reaction | equation | compartment | EC | gene rule | PMID
rxn08527_c0: fumarate reductase | Fumarate + Menaquinol 8 -> Succinate + Menaquinone 8 | cytosol | 1.3.5.1 | NC_010655_1_1083 or NC_010655_1_987 | -
rxn09272_c0: fumarate reductase complex (i.e. FRD, involved in anaerobic respiration, repressed in aerobic respiration) | Succinate + Ubiquinone-8 -> Fumarate + Ubiquinol-8 | cytosol | 1.3.5.1 | NC_010655_1_1083 or NC_010655_1_987 | -
rxn08528_c0: fumarate reductase | Fumarate + 2-Demethylmenaquinol 8 -> Succinate + 2-Demethylmenaquinone 8 | cytosol | 1.3.5.1 | NC_010655_1_1083 or NC_010655_1_987 | -
rxn09417_c0: Succinic dehydrogenase | Succinate + Ubiquinone-6 -> Fumarate + Ubiquinol-6 | cytosol | 1.3.5.1 | NC_010655_1_1083 or NC_010655_1_987 | -
rxn10619_c0: fumarate reductase | Fumarate + Menaquinol6 -> Succinate + Menaquinone6 | cytosol | 1.3.5.1 | NC_010655_1_1083 or NC_010655_1_987 | -
rxn13706_c0: succinate dehydrogenase (menaquinol 7:0 proton) | Fumarate [cytosol] + mql7 [extracellular space] <-> Succinate [cytosol] + Menaquinone 7 [extracellular space] | several | 1.3.5.1 | NC_010655_1_1083 or NC_010655_1_987 | -
rxn13707_c0: succinate dehydrogenase (methylmenaquinol 7: 0proton) | Fumarate [cytosol] + methymenaquinol 7 [extracellular space] -> Succinate [cytosol] + methylmenaquinone 7 [extracellular space] | several | 1.3.5.1 | NC_010655_1_1083 or NC_010655_1_987 | -

Genes: NC_010655_1_1083, NC_010655_1_987